1008457.3 (emmamglass/ProbioticsAndWomensHealth): Inositol phosphate metabolism
Organism: Myroides injenensis M09-0166
4 reactions and 4 genes.
The model file names no subsystems; reactions are grouped by the subsystem or pathway that their identifiers have in BiGG, VMH, KEGG or MetaCyc, so a group may be only a fragment of its pathway.
Gene identifiers with a prefix, such as eat:EAT1b_2794, appear to be sequence matches in KEGG and can belong to other species.

1. 1D-myo-Inositol 1-phosphate phosphohydrolase, EC 3.1.3.25
   Inositol 1-phosphate + H2O -> L-Inositol + Phosphate  (cytosol)
   Genes: eat:EAT1b_2794

2. 1D-myo-Inositol 4-phosphate phosphohydrolase, EC 3.1.3.25
   Inositol 4-phosphate + H2O -> Phosphate + L-Inositol  (cytosol)
   Genes: eat:EAT1b_2794

3. D-Chiro-Inositol:Nad+ Oxidoreductase, EC 1.1.1.18, 1.1.1.369
   (+)-chiro-inositol + NAD <-> (2R,3R,4S,5S,6R)-2,3,4,5,6-pentahydroxycyclohexanone + NADH + H+  (cytosol)
   Genes: skl:C7J89_01185 or drc:G0Q07_06735

4. Myo-Inositol-Hexaphosphate 3-Phosphohydrolase, EC 3.1.3.62, 3.1.3.8
   Phytate + H2O <-> Inositol 1,2,4,5,6-pentakisphosphate + Phosphate  (cytosol)
   Genes: cpi:Cpin_1035

Genes: eat:EAT1b_2794, skl:C7J89_01185, drc:G0Q07_06735, cpi:Cpin_1035